De Novo Triacylglycerol Biosynthesis TG(14:0/22:2(13Z,16Z)/22:5(7Z,10Z,13Z,16Z,19Z)) (SMP0016705, PW017580)

Organism: Homo sapiens
Category: Metabolic

Summary
A triglyceride (TG, triacylglycerol, TAG, or triacylglyceride) is an ester derived from glycerol and three fatty acids. Triglycerides are the main constituents of body fat in humans and other animals, as well as vegetable fat. They are also present in the blood to enable the bidirectional transference of adipose fat and blood glucose from the liver, and are a major component of human skin oils. (Wikipedia) De novo biosynthesis of triglycerides is also known as the phosphatidic acid pathway, and it is mainly associated with the liver and adipose tissue. All membrane-localized enzymes are coloured dark green in the image. First, dihydroxyacetone phosphate (or glycerone phosphate) from glycolysis is used by the cytosolic enzyme glycerol-3-phosphate dehydrogenase [NAD(+)] to synthesize sn-glycerol 3-phosphate. Second, the mitochondrial outer membrane enzyme glycerol-3-phosphate acyltransferase esterifies an acyl-group to the sn-1 position of sn-glycerol 3-phosphate to form 1-acyl-sn-glycerol 3-phosphate (lysophosphatidic acid or LPA). The next three steps are localized to the endoplasmic reticulum membrane. The enzyme 1-acyl-sn-glycerol-3-phosphate acyltransferase converts LPA into phosphatidic acid (1,2-diacyl-sn-glycerol 3-phosphate) by esterifying an acyl-group to the sn-2 position of the glycerol backbone. Next, magnesium-dependent phosphatidate phosphatase catalyzes the conversion of phosphatidic acid into diacylglycerol. Last, the enzyme diacylglycerol O-acyltransferase synthesizes triacylglycerol from diacylglycerol and a fatty acyl-CoA.

Proteins
Glycerol-3-phosphate acyltransferase 1, mitochondrial (GPAM, Q9HCL2); Glycerol-3-phosphate dehydrogenase [NAD(+)], cytoplasmic (GPD1, P21695); 1-acyl-sn-glycerol-3-phosphate acyltransferase alpha (AGPAT1, Q99943); Diacylglycerol O-acyltransferase 1 (DGAT1, O75907); Phosphatidate phosphatase LPIN1 (LPIN1, Q14693)

Metabolites
Clupanodonoyl-CoA; Coenzyme A; DG(14:0/22:2(13Z,16Z)/0:0); Dihydroxyacetone phosphate; Docosadienoyl-CoA; Glycerol 3-phosphate; Hydrogen Ion; LPA(14:0/0:0); NAD; NADH; PA(14:0/22:2(13Z,16Z)); Phosphate; TG(14:0/22:2(13Z,16Z)/22:5(7Z,10Z,13Z,16Z,19Z)); Tetradecanoyl-CoA; Water

Reactions and transport
1. NADH + Dihydroxyacetone phosphate + Hydrogen Ion => NAD + Glycerol 3-phosphate; catalysed by Glycerol-3-phosphate dehydrogenase [NAD(+)], cytoplasmic (GPD1)
2. Tetradecanoyl-CoA + Glycerol 3-phosphate => Coenzyme A + LPA(14:0/0:0); catalysed by Glycerol-3-phosphate acyltransferase 1, mitochondrial (GPAM)
3. LPA(14:0/0:0) + Docosadienoyl-CoA => Coenzyme A + PA(14:0/22:2(13Z,16Z)); catalysed by 1-acyl-sn-glycerol-3-phosphate acyltransferase alpha (AGPAT1)
4. Water + PA(14:0/22:2(13Z,16Z)) => Phosphate + DG(14:0/22:2(13Z,16Z)/0:0); catalysed by Phosphatidate phosphatase LPIN1 (LPIN1)
5. Clupanodonoyl-CoA + DG(14:0/22:2(13Z,16Z)/0:0) => Coenzyme A + TG(14:0/22:2(13Z,16Z)/22:5(7Z,10Z,13Z,16Z,19Z)); catalysed by Diacylglycerol O-acyltransferase 1 (DGAT1)

Linked pathways
Glycolysis via Dihydroxyacetone phosphate

References
PMID 18238778, PMID 21873652, PMID 16214399, PMID 8944226, PMID 24549054, PMID 7772607, PMID 14702039, PMID 17974005